Pathway: Nucleotide metabolism - Verticillium dahliae
KEGG pathway vda01232
Organism: Verticillium dahliae (Eukaryotes > Fungi > Ascomycetes > Sordariomycetes)
Projected from a reference pathway through KEGG orthologs, so not all of it need apply to this organism.
Class: Pathway map

## Deoxyribonucleotide biosynthesis, ADP/GDP/CDP/UDP => dATP/dGTP/dCTP/dUTP (module M00053, complete in this genome)
(1) ADP => dADP. dADP + Thioredoxin disulfide + H2O <=> Thioredoxin + ADP (R02017, EC 1.17.4.1). Catalysed by ribonucleoside-diphosphate reductase subunit M1: VDAG_04045; ribonucleoside-diphosphate reductase subunit M2: VDAG_06641.
(2) dADP <=> dATP. ATP + dADP <=> ADP + dATP (R01137, EC 2.7.4.6). Catalysed by nucleoside-diphosphate kinase: VDAG_09390.
(3) New starting compound: GDP => dGDP. dGDP + Thioredoxin disulfide + H2O <=> GDP + Thioredoxin (R02019, EC 1.17.4.1). Catalysed by ribonucleoside-diphosphate reductase subunit M1: VDAG_04045; ribonucleoside-diphosphate reductase subunit M2: VDAG_06641.
(4) dGDP <=> dGTP. ATP + dGDP <=> ADP + dGTP (R01857, EC 2.7.4.6). Catalysed by nucleoside-diphosphate kinase: VDAG_09390.
(5) New starting compound: CDP => dCDP. dCDP + Thioredoxin disulfide + H2O <=> Thioredoxin + CDP (R02024, EC 1.17.4.1). Catalysed by ribonucleoside-diphosphate reductase subunit M1: VDAG_04045; ribonucleoside-diphosphate reductase subunit M2: VDAG_06641.
(6) dCDP <=> dCTP. ATP + dCDP <=> ADP + dCTP (R02326, EC 2.7.4.6). Catalysed by nucleoside-diphosphate kinase: VDAG_09390.
(7) New starting compound: UDP <=> dUDP. dUDP + Thioredoxin disulfide + H2O <=> Thioredoxin + UDP (R02018, EC 1.17.4.1). Catalysed by ribonucleoside-diphosphate reductase subunit M1: VDAG_04045; ribonucleoside-diphosphate reductase subunit M2: VDAG_06641.
(8) dUDP <=> dUTP. ATP + dUDP <=> ADP + dUTP (R02331, EC 2.7.4.6). Catalysed by nucleoside-diphosphate kinase: VDAG_09390.

## Pyrimidine deoxyribonucleotide biosynthesis, UDP => dTTP (module M00938, complete in this genome)
(1) UDP <=> dUDP. Reaction R02018 (VDAG_04045, VDAG_06641), as in step 7 of module M00053.
(2) dUDP <=> dUTP. Reaction R02331 (VDAG_09390), as in step 8 of module M00053.
(3) dUTP => dUMP. dUTP + H2O <=> dUMP + Diphosphate (R02100, EC 3.6.1.23). Catalysed by dUTP diphosphatase: VDAG_04312.
(4) dUMP => dTMP. dUMP + 5,10-Methylenetetrahydrofolate <=> Dihydrofolate + dTMP (R02101, EC 2.1.1.45). Catalysed by thymidylate synthase: VDAG_09895.
(5) dTMP => dTDP. ATP + dTMP <=> ADP + dTDP (R02094, EC 2.7.4.9). Catalysed by dTMP kinase: VDAG_04980.
(6) dTDP <=> dTTP. ATP + dTDP <=> ADP + dTTP (R02093, EC 2.7.4.6). Catalysed by nucleoside-diphosphate kinase: VDAG_09390.

## Adenine ribonucleotide biosynthesis, IMP => ADP,ATP (module M00049, complete in this genome)
(1) IMP => N6-(1,2-Dicarboxyethyl)-AMP. GTP + IMP + L-Aspartate <=> GDP + Orthophosphate + N6-(1,2-Dicarboxyethyl)-AMP (R01135, EC 6.3.4.4). Catalysed by adenylosuccinate synthase: VDAG_04280.
(2) N6-(1,2-Dicarboxyethyl)-AMP => AMP. N6-(1,2-Dicarboxyethyl)-AMP <=> Fumarate + AMP (R01083, EC 4.3.2.2). Catalysed by adenylosuccinate lyase: VDAG_05582.
(3) AMP <=> ADP. ATP + AMP <=> 2 ADP (R00127, EC 2.7.4.3). Catalysed by adenylate kinase: VDAG_01229; adenylate kinase: VDAG_08302. Alternatively: Nucleoside triphosphate + AMP <=> NDP + ADP (R00333, EC 2.7.4.10). Catalysed by nucleoside-triphosphate--adenylate kinase: VDAG_01040.
(4) ADP <=> ATP. ATP + NDP <=> ADP + Nucleoside triphosphate (R00331, EC 2.7.4.6). Catalysed by nucleoside-diphosphate kinase: VDAG_09390.

## Guanine ribonucleotide biosynthesis, IMP => GDP,GTP (module M00050, complete in this genome)
(1) IMP => Xanthosine 5'-phosphate. IMP + NAD+ + H2O <=> Xanthosine 5'-phosphate + NADH + H+ (R01130, EC 1.1.1.205). Catalysed by IMP dehydrogenase: VDAG_01013.
(2) Xanthosine 5'-phosphate => GMP. ATP + Xanthosine 5'-phosphate + Ammonia <=> AMP + Diphosphate + GMP (R01230, EC 6.3.5.2). Catalysed by GMP synthase (glutamine-hydrolysing): VDAG_08943. Alternatively: ATP + Xanthosine 5'-phosphate + L-Glutamine + H2O <=> AMP + Diphosphate + GMP + L-Glutamate (R01231, EC 6.3.5.2). Catalysed by GMP synthase (glutamine-hydrolysing): VDAG_08943.
(3) GMP <=> GDP. ATP + GMP <=> ADP + GDP (R00332, EC 2.7.4.8). Catalysed by guanylate kinase: VDAG_02242, VDAG_02958.
(4) GDP <=> GTP. ATP + GDP <=> ADP + GTP (R00330, EC 2.7.4.6). Catalysed by nucleoside-diphosphate kinase: VDAG_09390.

## Pyrimidine ribonucleotide biosynthesis, UMP => UDP/UTP,CDP/CTP (module M00052, complete in this genome)
(1) UMP <=> UDP. ATP + UMP <=> ADP + UDP (R00158, EC 2.7.4.14). Catalysed by UMP-CMP kinase: VDAG_04133.
(2) UDP <=> UTP. ATP + UDP <=> ADP + UTP (R00156, EC 2.7.4.6). Catalysed by nucleoside-diphosphate kinase: VDAG_09390.
(3) UTP => CTP. ATP + UTP + Ammonia <=> ADP + Orthophosphate + CTP (R00571, EC 6.3.4.2). Catalysed by CTP synthase: VDAG_10534. Alternatively: ATP + UTP + L-Glutamine + H2O <=> ADP + Orthophosphate + CTP + L-Glutamate (R00573, EC 6.3.4.2). Catalysed by CTP synthase: VDAG_10534.
(4) CTP <=> CDP. ATP + CDP <=> ADP + CTP (R00570, EC 2.7.4.6). Catalysed by nucleoside-diphosphate kinase: VDAG_09390.

## Adenine ribonucleotide degradation, AMP => Urate (module M00958, partly present)
(1) AMP => IMP. AMP + H2O <=> IMP + Ammonia (R00181, EC 3.5.4.6). Catalysed by AMP deaminase: VDAG_08850.
(2) IMP => Inosine. IMP + H2O <=> Inosine + Orthophosphate (R01126, EC 3.1.3.99, 3.1.3.-). Catalysed by IMP and pyridine-specific 5'-nucleotidase: VDAG_10339.
(3) From the substrate of step 1: AMP => Adenosine. Reaction R00183. No gene is listed for this step.
(4) Adenosine => Inosine. Adenosine + H2O <=> Inosine + Ammonia (R01560, EC 3.5.4.4). Catalysed by adenosine deaminase: VDAG_08025; adenosine deaminase CECR1: VDAG_00176, VDAG_05486, VDAG_08076.
(5) Inosine <=> Hypoxanthine. Reaction R01863. No gene is listed for this step.
(6) Hypoxanthine => Xanthine. Hypoxanthine + NAD+ + H2O <=> Xanthine + NADH + H+ (R01768, EC 1.17.1.4). Catalysed by xanthine dehydrogenase/oxidase: VDAG_07735. Alternatively: Hypoxanthine + Oxygen + H2O <=> Xanthine + Hydrogen peroxide (R01769, EC 1.17.3.2). Catalysed by xanthine dehydrogenase/oxidase: VDAG_07735.
(7) Xanthine => Urate. Xanthine + NAD+ + H2O <=> Urate + NADH + H+ (R02103, EC 1.17.1.4). Catalysed by xanthine dehydrogenase/oxidase: VDAG_07735. Alternatively: Xanthine + H2O + Oxygen <=> Urate + Hydrogen peroxide (R02107, EC 1.17.3.2). Catalysed by xanthine dehydrogenase/oxidase: VDAG_07735.

## Further reactions
  Guanine => Xanthine. Guanine + H2O <=> Xanthine + Ammonia (R01676, EC 3.5.4.3). Catalysed by guanine deaminase: VDAG_00630, VDAG_06182.
  ADP => AMP. ADP + H2O <=> AMP + Orthophosphate (R00122, EC 3.6.1.5). Catalysed by Golgi apyrase: VDAG_10433.
  Adenine <=> AMP. AMP + Diphosphate <=> Adenine + 5-Phospho-alpha-D-ribose 1-diphosphate (R00190, EC 2.4.2.7). Catalysed by adenine phosphoribosyltransferase: VDAG_06082.
  Adenine => Hypoxanthine. Adenine + H2O <=> Hypoxanthine + Ammonia (R01244, EC 3.5.4.2). Catalysed by adenine deaminase: VDAG_07728.
  GDP => GMP. GDP + H2O <=> GMP + Orthophosphate (R00328, EC 3.6.1.5). Catalysed by Golgi apyrase: VDAG_10433.
  dGMP => Deoxyguanosine. dGMP + H2O <=> Deoxyguanosine + Orthophosphate (R01968, EC 3.1.3.89). Catalysed by 5'-deoxynucleotidase: VDAG_01665.
  dGMP <=> dGDP. ATP + dGMP <=> ADP + dGDP (R02090, EC 2.7.4.8). Catalysed by guanylate kinase: VDAG_02242, VDAG_02958.
  CDP => CMP. CDP + H2O <=> CMP + Orthophosphate (R00514, EC 3.6.1.5). Catalysed by Golgi apyrase: VDAG_10433.
  Uracil => UMP. UMP + Diphosphate <=> Uracil + 5-Phospho-alpha-D-ribose 1-diphosphate (R00966, EC 2.4.2.9). Catalysed by uracil phosphoribosyltransferase: VDAG_05719, VDAG_08297.
  Uridine => UMP. ATP + Uridine <=> ADP + UMP (R00964, EC 2.7.1.48). Catalysed by uridine kinase: VDAG_10153.
  Uridine => UMP. GTP + Uridine <=> GDP + UMP (R00968, EC 2.7.1.48). Catalysed by uridine kinase: VDAG_10153.
  Uridine => Uracil. Uridine + H2O <=> Uracil + D-Ribose (R01080, EC 3.2.2.3). Catalysed by uridine nucleosidase: VDAG_04165.
  Cytidine => CMP. ATP + Cytidine <=> ADP + CMP (R00513, EC 2.7.1.48). Catalysed by uridine kinase: VDAG_10153.
  CMP <=> CDP. ATP + CMP <=> ADP + CDP (R00512, EC 2.7.4.14). Catalysed by UMP-CMP kinase: VDAG_04133.
  Cytidine => CMP. GTP + Cytidine <=> GDP + CMP (R00517, EC 2.7.1.48). Catalysed by uridine kinase: VDAG_10153.
  Cytidine => Uridine. Cytidine + H2O <=> Uridine + Ammonia (R01878, EC 3.5.4.5). Catalysed by cytidine deaminase: VDAG_04289.
  dCMP => dUMP. dCMP + H2O <=> dUMP + Ammonia (R01663, EC 3.5.4.12). Catalysed by dCMP deaminase: VDAG_00044.
  dUMP => dUDP. ATP + dUMP <=> ADP + dUDP (R02098, EC 2.7.4.9). Catalysed by dTMP kinase: VDAG_04980.
  dUMP => Deoxyuridine. dUMP + H2O <=> Deoxyuridine + Orthophosphate (R02102, EC 3.1.3.89). Catalysed by 5'-deoxynucleotidase: VDAG_01665.
  dCMP => Deoxycytidine. dCMP + H2O <=> Deoxycytidine + Orthophosphate (R01664, EC 3.1.3.89). Catalysed by 5'-deoxynucleotidase: VDAG_01665.
  dCMP <=> dCDP. ATP + dCMP <=> ADP + dCDP (R01665, EC 2.7.4.14). Catalysed by UMP-CMP kinase: VDAG_04133.
  Deoxycytidine => Deoxyuridine. Deoxycytidine + H2O <=> Deoxyuridine + Ammonia (R02485, EC 3.5.4.5). Catalysed by cytidine deaminase: VDAG_04289.
  dTMP => Thymidine. dTMP + H2O <=> Thymidine + Orthophosphate (R01569, EC 3.1.3.89). Catalysed by 5'-deoxynucleotidase: VDAG_01665.
  dTDP => dTMP. dTDP + H2O <=> dTMP + Orthophosphate (R02092, EC 3.6.1.5). Catalysed by Golgi apyrase: VDAG_10433.
  dTTP => dTDP. dTTP + H2O <=> dTDP + Orthophosphate (R02095, EC 3.6.1.5). Catalysed by Golgi apyrase: VDAG_10433.
  dTTP => dTMP. dTTP + H2O <=> dTMP + Diphosphate (R11323, EC 3.6.1.-). Catalysed by nucleoside triphosphate pyrophosphatase: VDAG_06073.
  Adenosine <=> AMP. ATP + Adenosine <=> ADP + AMP (R00185, EC 2.7.1.20). Catalysed by adenosine kinase: VDAG_05941.
  ATP => ADP. ATP + H2O <=> ADP + Orthophosphate (R00086, EC 3.6.1.5). Catalysed by Golgi apyrase: VDAG_10433.
  GTP => GDP. GTP + H2O <=> GDP + Orthophosphate (R00335, EC 3.6.1.5). Catalysed by Golgi apyrase: VDAG_10433.
  UTP => UDP. UTP + H2O <=> UDP + Orthophosphate (R00159, EC 3.6.1.5). Catalysed by Golgi apyrase: VDAG_10433.
  UTP => UMP. UTP + H2O <=> UMP + Diphosphate (R00662, EC 3.6.1.-). Catalysed by nucleoside triphosphate pyrophosphatase: VDAG_06073.
  CTP => CMP. CTP + H2O <=> CMP + Diphosphate (R00515, EC 3.6.1.-). Catalysed by nucleoside triphosphate pyrophosphatase: VDAG_06073.
  CTP => CDP. CTP + H2O <=> CDP + Orthophosphate (R00569, EC 3.6.1.5). Catalysed by Golgi apyrase: VDAG_10433.
  XTP => Xanthosine 5'-phosphate. XTP + H2O <=> Xanthosine 5'-phosphate + Diphosphate (R02720, EC 3.6.1.66). Catalysed by XTP/dITP diphosphohydrolase: VDAG_08301.
  dIDP <=> dITP. ATP + dIDP <=> ADP + dITP (R03530, EC 2.7.4.6). Catalysed by nucleoside-diphosphate kinase: VDAG_09390.
  dITP => 2'-Deoxyinosine 5'-phosphate. dITP + H2O <=> 2'-Deoxyinosine 5'-phosphate + Diphosphate (R03531, EC 3.6.1.66). Catalysed by XTP/dITP diphosphohydrolase: VDAG_08301.
  2'-Deoxyinosine 5'-phosphate => Deoxyinosine. 2'-Deoxyinosine 5'-phosphate + H2O <=> Deoxyinosine + Orthophosphate (R12958, EC 3.1.3.89). Catalysed by 5'-deoxynucleotidase: VDAG_01665.
  ITP => IDP. ITP + H2O <=> IDP + Orthophosphate (R00719, EC 3.6.1.5). Catalysed by Golgi apyrase: VDAG_10433.
  IDP <=> ITP. ATP + IDP <=> ADP + ITP (R00722, EC 2.7.4.6). Catalysed by nucleoside-diphosphate kinase: VDAG_09390.
  IDP => IMP. IDP + H2O <=> IMP + Orthophosphate (R00961, EC 3.6.1.5). Catalysed by Golgi apyrase: VDAG_10433.
  dAMP <=> dADP. ATP + dAMP <=> ADP + dADP (R01547, EC 2.7.4.3). Catalysed by adenylate kinase: VDAG_01229; adenylate kinase: VDAG_08302.
  dAMP => Deoxyadenosine. dAMP + H2O <=> Deoxyadenosine + Orthophosphate (R02088, EC 3.1.3.89). Catalysed by 5'-deoxynucleotidase: VDAG_01665.
  Deoxyadenosine => Deoxyinosine. Deoxyadenosine + H2O <=> Deoxyinosine + Ammonia (R02556, EC 3.5.4.4). Catalysed by adenosine deaminase: VDAG_08025; adenosine deaminase CECR1: VDAG_00176, VDAG_05486, VDAG_08076.

## Modules complete in this genome
  Adenine ribonucleotide biosynthesis, IMP => ADP,ATP (M00049)
  Guanine ribonucleotide biosynthesis, IMP => GDP,GTP (M00050)
  Pyrimidine ribonucleotide biosynthesis, UMP => UDP/UTP,CDP/CTP (M00052)
  Deoxyribonucleotide biosynthesis, ADP/GDP/CDP/UDP => dATP/dGTP/dCTP/dUTP (M00053)
  Pyrimidine deoxyribonucleotide biosynthesis, UDP => dTTP (M00938)
